Cardiolipin Biosynthesis CL(i-14:0/15:0/i-17:0/i-17:0) (PW318001)

Organism: Mus musculus
Category: Metabolic
Propagated by homology from PW234951

Description
Cardiolipin (CL) is an important component of the inner mitochondrial membrane where it constitutes about 20% of the total lipid composition. It is essential for the optimal function of numerous enzymes that are involved in mitochondrial energy metabolism (Wikipedia). Cardiolipin biosynthesis occurs mainly in the mitochondria, but there also exists an alternative synthesis route for CDP-diacylglycerol that takes place in the endoplasmic reticulum. This second route may supplement this pathway. All membrane-localized enzymes are coloured dark green in the image. First, dihydroxyacetone phosphate (or glycerone phosphate) from glycolysis is used by the cytosolic enzyme glycerol-3-phosphate dehydrogenase [NAD(+)] to synthesize sn-glycerol 3-phosphate. Second, the mitochondrial outer membrane enzyme glycerol-3-phosphate acyltransferase esterifies an acyl-group to the sn-1 position of sn-glycerol 3-phosphate to form 1-acyl-sn-glycerol 3-phosphate (lysophosphatidic acid or LPA). Third, the enzyme 1-acyl-sn-glycerol-3-phosphate acyltransferase converts LPA into phosphatidic acid (PA or 1,2-diacyl-sn-glycerol 3-phosphate) by esterifying an acyl-group to the sn-2 position of the glycerol backbone. PA is then transferred to the inner mitochondrial membrane to continue cardiolipin synthesis. Fourth, magnesium-dependent phosphatidate cytidylyltransferase catalyzes the conversion of PA into CDP-diacylglycerol. Fifth, CDP-diacylglycerol--glycerol-3-phosphate 3-phosphatidyltransferase synthesizes phosphatidylglycerophosphate (PGP). Sixth, phosphatidylglycerophosphatase and protein-tyrosine phosphatase dephosphorylates PGP to form phosphatidylglycerol (PG). Last, cardiolipin synthase catalyzes the synthesis of cardiolipin by transferring a phosphatidyl group from a second CDP-diacylglycerol to PG. It requires a divalent metal cation cofactor.

Reactions among these elements
1. Dihydroxyacetone phosphate + NADH => Glycerol 3-phosphate + NAD; catalyst: Glycerol-3-phosphate dehydrogenase [NAD(+)], cytoplasmic (Gpd1)
2. Isotetradecanoyl-CoA + Glycerol 3-phosphate => Coenzyme A + LysoPA(i-14:0/0:0); catalyst: Glycerol-3-phosphate acyltransferase

Proteins
Glycerol-3-phosphate dehydrogenase [NAD(+)], cytoplasmic (Gpd1, P13707); Glycerol-3-phosphate dehydrogenase [NAD(+)], cytoplasmic (Gpd1, Q5DTS5); 1-Acyl-sn-glycerol-3-phosphate acyltransferase epsilon (Agpat5, Q9D1E8); 1-acyl-sn-glycerol-3-phosphate acyltransferase epsilon (Agpat5, Q8CGN6); Phosphatidate cytidylyltransferase 2 (Cds2, Q99L43); Phosphatidate cytidylyltransferase 2 (Cds2, Q6NSU1); CDP-diacylglycerol--glycerol-3-phosphate 3-phosphatidyltransferase, mitochondrial (Pgs1, Q8BHF7); CDP-diacylglycerol--glycerol-3-phosphate 3-phosphatidyltransferase, mitochondrial (Pgs1, Q8R4R7); Phosphatidylglycerophosphatase and protein-tyrosine phosphatase 1 (Ptpmt1, Q66GT5); Phosphatidylglycerophosphatase and protein-tyrosine phosphatase 1 (Ptpmt1, Q9D622); Glycerol-3-phosphate acyltransferase; Cardiolipin synthase

Genes in the diagram
Gpam, Crls1

Metabolites
CDP-DG(i-17:0/i-17:0); Coenzyme A; Cytidine monophosphate; Cytidine triphosphate; Dihydroxyacetone phosphate; Glycerol 3-phosphate; Hydrogen Ion; Isotetradecanoyl-CoA; LysoPA(i-14:0/0:0); NAD; NADH; Pentadecanoyl-CoA; PG(16:0/16:0); Phosphate; Pyrophosphate; Water